Pathway: Propanoate metabolism - Helicobacter pylori oki102
KEGG pathway hpyb00640
Organism: Helicobacter pylori oki102 (Prokaryotes > Bacteria > Campylobacterota > Helicobacter)
Genes are placed on KEGG's reference pathway by orthology. The organism may not use every step.
Class: Metabolism > Carbohydrate metabolism

## Reactions
(Z)-But-2-ene-1,2,3-tricarboxylate <=> (2S,3R)-3-Hydroxybutane-1,2,3-tricarboxylate. (2S,3R)-3-Hydroxybutane-1,2,3-tricarboxylate <=> (Z)-But-2-ene-1,2,3-tricarboxylate + H2O (R04425, EC 4.2.1.99). Catalysed by aconitate hydratase 2 / 2-methylisocitrate dehydratase: HPOKI102_03145.
Propanoyl-CoA <=> Propionyladenylate. Propionyladenylate + CoA <=> AMP + Propanoyl-CoA (R00926, EC 6.2.1.1). Catalysed by acetyl-CoA synthetase: HPOKI102_02315.
Propionyladenylate <=> Propanoate. ATP + Propanoate <=> Diphosphate + Propionyladenylate (R01354, EC 6.2.1.1). Catalysed by acetyl-CoA synthetase: HPOKI102_02315.
Propanoyl-CoA => 2-Oxobutanoate. 2 Oxidized ferredoxin + 2-Oxobutanoate + CoA <=> 2 Reduced ferredoxin + Propanoyl-CoA + CO2 + 2 H+ (R01199, EC 1.2.7.1). Catalysed by pyruvate ferredoxin oxidoreductase alpha subunit: porA (HPOKI102_05840); pyruvate ferredoxin oxidoreductase beta subunit: HPOKI102_05845; pyruvate ferredoxin oxidoreductase delta subunit: porD (HPOKI102_05835); pyruvate ferredoxin oxidoreductase gamma subunit: porC (HPOKI102_05830).
Acetyl-CoA => Malonyl-CoA. ATP + Acetyl-CoA + HCO3- <=> ADP + Orthophosphate + Malonyl-CoA (R00742, EC 6.4.1.2). Catalysed by acetyl-CoA carboxylase carboxyl transferase subunit alpha: HPOKI102_04225; acetyl-CoA carboxylase carboxyl transferase subunit beta: HPOKI102_04975; acetyl-CoA carboxylase biotin carboxyl carrier protein: HPOKI102_05680.

## Compounds on the reference map, across all species
Acetyl-CoA; Succinate; Thiamin diphosphate; Malonyl-CoA; Succinyl-CoA; beta-Alanine; Propanoyl-CoA; 2-Oxobutanoate; Glycerone phosphate; Propanoate; (S)-Lactate; 3-Oxopropanoate; (S)-Lactaldehyde; Propanal; Acrylic acid; Methylglyoxal; Propane-1,2-diol; (S)-Methylmalonyl-CoA; Propynoate; Lactoyl-CoA; Propenoyl-CoA; 3-Hydroxypropanoate; (R)-Methylmalonyl-CoA; Methylmalonate; 2-Methylcitrate; beta-Alanyl-CoA; Propanoyl phosphate; (Z)-But-2-ene-1,2,3-tricarboxylate; (2S,3R)-3-Hydroxybutane-1,2,3-tricarboxylate; Hydroxyacetone; 3-Hydroxypropionyl-CoA; Propane-1-ol; Propionyladenylate; 2-Hydroxybutanoic acid; 3-Oxopropionyl-CoA; (S)-Methylmalonate semialdehyde; Enzyme N6-(lipoyl)lysine; Enzyme N6-(dihydrolipoyl)lysine; 2-(alpha-Hydroxypropyl)thiamine diphosphate; Enzyme N6-(S-propyldihydrolipoyl)lysine; 2-Methyl-trans-aconitate

## Related pathways
Glycolysis / Gluconeogenesis; Citrate cycle (TCA cycle); Glycine, serine and threonine metabolism; Cysteine and methionine metabolism; Valine, leucine and isoleucine degradation; beta-Alanine metabolism; Pyruvate metabolism; Pantothenate and CoA biosynthesis
